Fatty acid synthesis in Enterococcus faecalis DS5
Subsystem of AGORA2 Enterococcus faecalis DS5, a genome-scale metabolic model of Enterococcus faecalis DS5, version 2.01. It holds 117 reactions and 7 genes.

reaction | equation | compartment | EC | gene rule | PMID
3OAS2M3: 2-methylpropionyl-ACPmalonyl-[acyl-carrier-protein] C-acyltransferase (decarboxylating) | 2-methylpropionyl-ACP,isobutyryl-ACP + H+ + Malonyl-[acyl-carrier protein] → 4-methyl-3-oxo-pentanoyl-ACP + acyl carrier protein + CO2 | cytosol | 2.3.1.41 | EFEG_RS14955 and (EFEG_RS14930 or EFEG_RS13180) | -
3OAR4M5: 4-methyl-3-oxo-pentanoyl-ACPNADP+ oxidoreductase | 4-methyl-3-oxo-pentanoyl-ACP + H+ + NADPH ⇌ 4-methyl-3-hydroxy-pentanoyl-ACP + NADP+ | cytosol | 1.1.1.100 | EFEG_RS14935 | -
3OAS3M4: 3-methylbutanoyl-ACPmalonyl-[acyl-carrier-protein] C-acyltransferase (decarboxylating) | 3-methylbutanoyl-ACP,isovaleryl-ACP + H+ + Malonyl-[acyl-carrier protein] → 5-methyl-3-oxo-hexanoyl-ACP + acyl carrier protein + CO2 | cytosol | 2.3.1.41 | (EFEG_RS14930 or EFEG_RS13180) and EFEG_RS14955 | -
3OAR5M6: 5-methyl-3-oxo-hexanoyl-ACPNADP+ oxidoreductase | 5-methyl-3-oxo-hexanoyl-ACP + H+ + NADPH ⇌ 5-methyl-3-hydroxy-hexanoyl-ACP + NADP+ | cytosol | 1.1.1.100 | EFEG_RS14935 | -
3HAD5M6: 5-methyl-3-hydroxy-hexanoyl-ACP hydro-lyase | 5-methyl-3-hydroxy-hexanoyl-ACP → 5-methyl-trans-hex-2-enoyl-ACP + H2O | cytosol | 4.2.1.59 | - | -
EAR5M6x: 5-methyl-trans-hex-2-enoyl-ACPNAD+ oxidoreductase (A-specific) | 5-methyl-trans-hex-2-enoyl-ACP + H+ + NADH → 5-methyl-hexanoyl-ACP + NAD+ | cytosol | 1.3.1.9 | EFEG_RS13185 | -
3OAS5M6: 5-methyl-hexanoyl-ACPmalonyl-[acyl-carrier-protein] C-acyltransferase (decarboxylating) | 5-methyl-hexanoyl-ACP + H+ + Malonyl-[acyl-carrier protein] → 7-methyl-3-oxo-octanoyl-ACP + acyl carrier protein + CO2 | cytosol | 2.3.1.41 | EFEG_RS14955 and (EFEG_RS13180 or EFEG_RS14930) | -
3OAR7M8: 7-methyl-3-oxo-octanoyl-ACPNADP+ oxidoreductase | 7-methyl-3-oxo-octanoyl-ACP + H+ + NADPH ⇌ 7-methyl-3-hydroxy-octanoyl-ACP + NADP+ | cytosol | 1.1.1.100 | EFEG_RS14935 | -
3HAD7M8: 7-methyl-3-hydroxy-octanoyl-ACP hydro-lyase | 7-methyl-3-hydroxy-octanoyl-ACP → 7-methyl-trans-oct-2-enoyl-ACP + H2O | cytosol | 4.2.1.59 | - | -
EAR7M8x: 7-methyl-trans-oct-2-enoyl-ACPNAD+ oxidoreductase (A-specific) | 7-methyl-trans-oct-2-enoyl-ACP + H+ + NADH → 7-methyl-octanoyl-ACP + NAD+ | cytosol | 1.3.1.9 | EFEG_RS13185 | -
3OAS7M8: 7-methyl-octanoyl-ACPmalonyl-[acyl-carrier-protein] C-acyltransferase (decarboxylating) | 7-methyl-octanoyl-ACP + H+ + Malonyl-[acyl-carrier protein] → 9-methyl-3-oxo-decanoyl-ACP + acyl carrier protein + CO2 | cytosol | 2.3.1.41 | (EFEG_RS13180 or EFEG_RS14930) and EFEG_RS14955 | -
3OAR9M10: 9-methyl-3-oxo-decanoyl-ACPNADP+ oxidoreductase | 9-methyl-3-oxo-decanoyl-ACP + H+ + NADPH ⇌ 9-methyl-3-hydroxy-decanoyl-ACP + NADP+ | cytosol | 1.1.1.100 | EFEG_RS14935 | -
3HAD9M10: 9-methyl-3-hydroxy-decanoyl-ACP hydro-lyase | 9-methyl-3-hydroxy-decanoyl-ACP → 9-methyl-trans-dec-2-enoyl-ACP + H2O | cytosol | 4.2.1.59 | - | -
EAR9M10x: 9-methyl-trans-dec-2-enoyl-ACPNAD+ oxidoreductase (A-specific) | 9-methyl-trans-dec-2-enoyl-ACP + H+ + NADH → 9-methyl-decanoyl-ACP + NAD+ | cytosol | 1.3.1.9 | EFEG_RS13185 | -
3OAS9M10: 9-methyl-decanoyl-ACPmalonyl-[acyl-carrier-protein] C-acyltransferase (decarboxylating) | 9-methyl-decanoyl-ACP + H+ + Malonyl-[acyl-carrier protein] → 11-methyl-3-oxo-dodecanoyl-ACP + acyl carrier protein + CO2 | cytosol | 2.3.1.41 | EFEG_RS14955 and (EFEG_RS14930 or EFEG_RS13180) | -
3OAR11M12: 11-methyl-3-oxo-dodecanoyl-ACPNADP+ oxidoreductase | 11-methyl-3-oxo-dodecanoyl-ACP + H+ + NADPH ⇌ 11-methyl-3-hydroxy-dodecanoyl-ACP + NADP+ | cytosol | 1.1.1.100 | EFEG_RS14935 | -
3HAD11M12: 11-methyl-3-hydroxy-dodecanoyl-ACP hydro-lyase | 11-methyl-3-hydroxy-dodecanoyl-ACP → 11-methyl-trans-dodec-2-enoyl-ACP + H2O | cytosol | 4.2.1.59 | - | -
EAR11M12x: 11-methyl-trans-dodec-2-enoyl-ACPNAD+ oxidoreductase (A-specific) | 11-methyl-trans-dodec-2-enoyl-ACP + H+ + NADH → 11-methyl-dodecanoyl-ACP + NAD+ | cytosol | 1.3.1.9 | EFEG_RS13185 | -
3OAS11M12: 11-methyl-dodecanoyl-ACPmalonyl-[acyl-carrier-protein] C-acyltransferase (decarboxylating) | 11-methyl-dodecanoyl-ACP + H+ + Malonyl-[acyl-carrier protein] → 13-methyl-3-oxo-tetra-decanoyl-ACP + acyl carrier protein + CO2 | cytosol | 2.3.1.41 | EFEG_RS14955 and (EFEG_RS14930 or EFEG_RS13180) | -
3OAR13M14: 13-methyl-3-oxo-tetra-decanoyl-ACPNADP+ oxidoreductase | 13-methyl-3-oxo-tetra-decanoyl-ACP + H+ + NADPH ⇌ 13-methyl-3-hydroxy-tetra-decanoyl-ACP + NADP+ | cytosol | 1.1.1.100 | EFEG_RS14935 | -
3HAD13M14: 13-methyl-3-hydroxy-tetra-decanoyl-ACP hydro-lyase | 13-methyl-3-hydroxy-tetra-decanoyl-ACP → 13-methyl-trans-tetra-dec-2-enoyl-ACP + H2O | cytosol | 4.2.1.59 | - | -
EAR13M14x: 13-methyl-trans-tetra-dec-2-enoyl-ACPNAD+ oxidoreductase (A-specific) | 13-methyl-trans-tetra-dec-2-enoyl-ACP + H+ + NADH → 13-methyl-tetra-decanoyl-ACP + NAD+ | cytosol | 1.3.1.9 | EFEG_RS13185 | -
3OAS13M14: 13-methyl-tetra-decanoyl-ACPmalonyl-[acyl-carrier-protein] C-acyltransferase (decarboxylating) | 13-methyl-tetra-decanoyl-ACP + H+ + Malonyl-[acyl-carrier protein] → 15-methyl-3-oxo-hexa-decanoyl-ACP + acyl carrier protein + CO2 | cytosol | 2.3.1.41 | EFEG_RS14955 and (EFEG_RS13180 or EFEG_RS14930) | -
3OAR15M16: 15-methyl-3-oxo-hexa-decanoyl-ACPNADP+ oxidoreductase | 15-methyl-3-oxo-hexa-decanoyl-ACP + H+ + NADPH ⇌ 15-methyl-3-hydroxy-hexa-decanoyl-ACP + NADP+ | cytosol | 1.1.1.100 | EFEG_RS14935 | -
3HAD15M16: 15-methyl-3-hydroxy-hexa-decanoyl-ACP hydro-lyase | 15-methyl-3-hydroxy-hexa-decanoyl-ACP → 15-methyl-trans-hexa-dec-2-enoyl-ACP + H2O | cytosol | 4.2.1.59 | - | -
EAR15M16x: 15-methyl-trans-hexa-dec-2-enoyl-ACPNAD+ oxidoreductase (A-specific) | 15-methyl-trans-hexa-dec-2-enoyl-ACP + H+ + NADH → 15-methyl-hexa-decanoyl-ACP + NAD+ | cytosol | 1.3.1.9 | EFEG_RS13185 | -
3OAS4M3O6: 4-methyl-3-oxo-hexanoyl-ACPmalonyl-[acyl-carrier-protein] C-acyltransferase (decarboxylating) | 2-methylbutanoyl-ACP,2-methylbutyryl-ACP + H+ + Malonyl-[acyl-carrier protein] → 4-methyl-3-oxo-hexanoyl-ACP + acyl carrier protein + CO2 | cytosol | 2.3.1.41 | EFEG_RS14955 and (EFEG_RS13180 or EFEG_RS14930) | -
3OAR4M6: 4-methyl-3-oxo-hexanoyl-ACPNADP+ oxidoreductase | 4-methyl-3-oxo-hexanoyl-ACP + H+ + NADPH ⇌ 4-methyl-3-hydroxy-hexanoyl-ACP + NADP+ | cytosol | 1.1.1.100 | EFEG_RS14935 | -
3HAD4M6: 4-methyl-3-hydroxy-hexanoyl-ACP hydro-lyase | 4-methyl-3-hydroxy-hexanoyl-ACP → 4-methyl-trans-hex-2-enoyl-ACP + H2O | cytosol | 4.2.1.59 | - | -
EAR4M6x: 4-methyl-trans-hex-2-enoyl-ACPNAD+ oxidoreductase (A-specific) | 4-methyl-trans-hex-2-enoyl-ACP + H+ + NADH → 4-methyl-hexanoyl-ACP + NAD+ | cytosol | 1.3.1.9 | EFEG_RS13185 | -
3OAS4M6: 4-methyl-hexanoyl-ACPmalonyl-[acyl-carrier-protein] C-acyltransferase (decarboxylating) | 4-methyl-hexanoyl-ACP + H+ + Malonyl-[acyl-carrier protein] → 6-methyl-3-oxo-octanoyl-ACP + acyl carrier protein + CO2 | cytosol | 2.3.1.41 | (EFEG_RS14930 or EFEG_RS13180) and EFEG_RS14955 | -
3OAR6M8: 6-methyl-3-oxo-octanoyl-ACPNADP+ oxidoreductase | 6-methyl-3-oxo-octanoyl-ACP + H+ + NADPH ⇌ 6-methyl-3-hydroxy-octanoyl-ACP + NADP+ | cytosol | 1.1.1.100 | EFEG_RS14935 | -
3HAD6M8: 6-methyl-3-hydroxy-octanoyl-ACP hydro-lyase | 6-methyl-3-hydroxy-octanoyl-ACP → 6-methyl-trans-oct-2-enoyl-ACP + H2O | cytosol | 4.2.1.59 | - | -
EAR6M8x: 6-methyl-trans-oct-2-enoyl-ACPNAD+ oxidoreductase (A-specific) | 6-methyl-trans-oct-2-enoyl-ACP + H+ + NADH → 6-methyl-octanoyl-ACP + NAD+ | cytosol | 1.3.1.9 | EFEG_RS13185 | -
3OAS6M8: 6-methyl-octanoyl-ACPmalonyl-[acyl-carrier-protein] C-acyltransferase (decarboxylating) | 6-methyl-octanoyl-ACP + H+ + Malonyl-[acyl-carrier protein] → 8-methyl-3-oxo-decanoyl-ACP + acyl carrier protein + CO2 | cytosol | 2.3.1.41 | (EFEG_RS14930 or EFEG_RS13180) and EFEG_RS14955 | -
3OAR8M10: 8-methyl-3-oxo-decanoyl-ACPNADP+ oxidoreductase | 8-methyl-3-oxo-decanoyl-ACP + H+ + NADPH ⇌ 8-methyl-3-hydroxy-decanoyl-ACP + NADP+ | cytosol | 1.1.1.100 | EFEG_RS14935 | -
3HAD8M10: 8-methyl-3-hydroxy-decanoyl-ACP hydro-lyase | 8-methyl-3-hydroxy-decanoyl-ACP → 8-methyl-trans-dec-2-enoyl-ACP + H2O | cytosol | 4.2.1.59 | - | -
EAR8M10x: 8-methyl-trans-dec-2-enoyl-ACPNAD+ oxidoreductase (A-specific) | 8-methyl-trans-dec-2-enoyl-ACP + H+ + NADH → 8-methyl-decanoyl-ACP + NAD+ | cytosol | 1.3.1.9 | EFEG_RS13185 | -
3OAS8M10: 8-methyl-decanoyl-ACPmalonyl-[acyl-carrier-protein] C-acyltransferase (decarboxylating) | 8-methyl-decanoyl-ACP + H+ + Malonyl-[acyl-carrier protein] → 10-methyl-3-oxo-dodecanoyl-ACP + acyl carrier protein + CO2 | cytosol | 2.3.1.41 | EFEG_RS14955 and (EFEG_RS13180 or EFEG_RS14930) | -
3OAR10M12: 10-methyl-3-oxo-dodecanoyl-ACPNADP+ oxidoreductase | 10-methyl-3-oxo-dodecanoyl-ACP + H+ + NADPH ⇌ 10-methyl-3-hydroxy-dodecanoyl-ACP + NADP+ | cytosol | 1.1.1.100 | EFEG_RS14935 | -
3HAD10M12: 10-methyl-3-hydroxy-dodecanoyl-ACP hydro-lyase | 10-methyl-3-hydroxy-dodecanoyl-ACP → 10-methyl-trans-dodec-2-enoyl-ACP + H2O | cytosol | 4.2.1.59 | - | -
EAR10M12x: 10-methyl-trans-dodec-2-enoyl-ACPNAD+ oxidoreductase (A-specific) | 10-methyl-trans-dodec-2-enoyl-ACP + H+ + NADH → 10-methyl-dodecanoyl-ACP + NAD+ | cytosol | 1.3.1.9 | EFEG_RS13185 | -
3OAS10M12: 10-methyl-dodecanoyl-ACPmalonyl-[acyl-carrier-protein] C-acyltransferase (decarboxylating) | 10-methyl-dodecanoyl-ACP + H+ + Malonyl-[acyl-carrier protein] → 12-methyl-3-oxo-tetra-decanoyl-ACP + acyl carrier protein + CO2 | cytosol | 2.3.1.41 | EFEG_RS14955 and (EFEG_RS13180 or EFEG_RS14930) | -
3OAR12M14: 12-methyl-3-oxo-tetra-decanoyl-ACPNADP+ oxidoreductase | 12-methyl-3-oxo-tetra-decanoyl-ACP + H+ + NADPH ⇌ 12-methyl-3-hydroxy-tetra-decanoyl-ACP + NADP+ | cytosol | 1.1.1.100 | EFEG_RS14935 | -
3HAD12M14: 12-methyl-3-hydroxy-tetra-decanoyl-ACP hydro-lyase | 12-methyl-3-hydroxy-tetra-decanoyl-ACP → 12-methyl-trans-tetra-dec-2-enoyl-ACP + H2O | cytosol | 4.2.1.59 | - | -
EAR12M14x: 12-methyl-trans-tetra-dec-2-enoyl-ACPNAD+ oxidoreductase (A-specific) | 12-methyl-trans-tetra-dec-2-enoyl-ACP + H+ + NADH → 12-methyl-tetra-decanoyl-ACP + NAD+ | cytosol | 1.3.1.9 | EFEG_RS13185 | -
3OAS12M14: 12-methyl-tetra-decanoyl-ACPmalonyl-[acyl-carrier-protein] C-acyltransferase (decarboxylating) | 12-methyl-tetra-decanoyl-ACP + H+ + Malonyl-[acyl-carrier protein] → 14-methyl-3-oxo-hexa-decanoyl-ACP + acyl carrier protein + CO2 | cytosol | 2.3.1.41 | (EFEG_RS14930 or EFEG_RS13180) and EFEG_RS14955 | -
3OAR14M16: 14-methyl-3-oxo-hexa-decanoyl-ACPNADP+ oxidoreductase | 14-methyl-3-oxo-hexa-decanoyl-ACP + H+ + NADPH ⇌ 14-methyl-3-hydroxy-hexa-decanoyl-ACP + NADP+ | cytosol | 1.1.1.100 | EFEG_RS14935 | -
3HAD14M16: 14-methyl-3-hydroxy-hexa-decanoyl-ACP hydro-lyase | 14-methyl-3-hydroxy-hexa-decanoyl-ACP → 14-methyl-trans-hexa-dec-2-enoyl-ACP + H2O | cytosol | 4.2.1.59 | - | -
EAR14M16x: 14-methyl-trans-hexa-dec-2-enoyl-ACPNAD+ oxidoreductase (A-specific) | 14-methyl-trans-hexa-dec-2-enoyl-ACP + H+ + NADH → 14-methyl-hexa-decanoyl-ACP + NAD+ | cytosol | 1.3.1.9 | EFEG_RS13185 | -
EAR10M11x: 10-methyl-trans-undec-2-enoyl-ACPNAD+ oxidoreductase (A-specific) | 10-methyl-trans-undec-2-enoyl-ACP + H+ + NADH → 10-methyl-undecanoyl-ACP + NAD+ | cytosol | 1.3.1.9 | EFEG_RS13185 | -
3OAS10M11: 10-methyl-undecanoyl-ACPmalonyl-[acyl-carrier-protein] C-acyltransferase (decarboxylating) | 10-methyl-undecanoyl-ACP + H+ + Malonyl-[acyl-carrier protein] → 12-methyl-3-oxo-tridecanoyl-ACP + acyl carrier protein + CO2 | cytosol | 2.3.1.41 | (EFEG_RS13180 or EFEG_RS14930) and EFEG_RS14955 | -
3OAR12M13: 12-methyl-3-oxo-tridecanoyl-ACPNADP+ oxidoreductase | 12-methyl-3-oxo-tridecanoyl-ACP + H+ + NADPH ⇌ 12-methyl-3-hydroxy-tridecanoyl-ACP + NADP+ | cytosol | 1.1.1.100 | EFEG_RS14935 | -
EAR12M13x: 12-methyl-trans-tridec-2-enoyl-ACPNAD+ oxidoreductase (A-specific) | 12-methyl-trans-tridec-2-enoyl-ACP + H+ + NADH → 12-methyl-tridecanoyl-ACP + NAD+ | cytosol | 1.3.1.9 | EFEG_RS13185 | -
3OAS12M13: 12-methyl-tridecanoyl-ACPmalonyl-[acyl-carrier-protein] C-acyltransferase (decarboxylating) | 12-methyl-tridecanoyl-ACP + H+ + Malonyl-[acyl-carrier protein] → 14-methyl-3-oxo-pentadecanoyl-ACP + acyl carrier protein + CO2 | cytosol | 2.3.1.41 | (EFEG_RS13180 or EFEG_RS14930) and EFEG_RS14955 | -
3OAR14M15: 14-methyl-3-oxo-pentadecanoyl-ACPNADP+ oxidoreductase | 14-methyl-3-oxo-pentadecanoyl-ACP + H+ + NADPH ⇌ 14-methyl-3-hydroxy-pentadecanoyl-ACP + NADP+ | cytosol | 1.1.1.100 | EFEG_RS14935 | -
EAR14M15x: 14-methyl-trans-pentadec-2-enoyl-ACPNAD+ oxidoreductase (A-specific) | 14-methyl-trans-pentadec-2-enoyl-ACP + H+ + NADH → 14-methyl-pentadecanoyl-ACP + NAD+ | cytosol | 1.3.1.9 | EFEG_RS13185 | -
EAR4M5x: 4-methyl-trans-pent-2-enoyl-ACPNAD+ oxidoreductase (A-specific) | 4-methyl-trans-pent-2-enoyl-ACP + H+ + NADH → 4-methyl-pentanoyl-ACP + NAD+ | cytosol | 1.3.1.9 | EFEG_RS13185 | -
3OAS4M5: 4-methyl-pentanoyl-ACPmalonyl-[acyl-carrier-protein] C-acyltransferase (decarboxylating) | 4-methyl-pentanoyl-ACP + H+ + Malonyl-[acyl-carrier protein] → 6-methyl-3-oxo-heptanoyl-ACP + acyl carrier protein + CO2 | cytosol | 2.3.1.41 | EFEG_RS14955 and (EFEG_RS14930 or EFEG_RS13180) | -
3OAR6M7: 6-methyl-3-oxo-heptanoyl-ACPNADP+ oxidoreductase | 6-methyl-3-oxo-heptanoyl-ACP + H+ + NADPH ⇌ 6-methyl-3-hydroxy-heptanoyl-ACP + NADP+ | cytosol | 1.1.1.100 | EFEG_RS14935 | -
EAR6M7x: 6-methyl-trans-hept-2-enoyl-ACPNAD+ oxidoreductase (A-specific) | 6-methyl-trans-hept-2-enoyl-ACP + H+ + NADH → 6-methyl-heptanoyl-ACP + NAD+ | cytosol | 1.3.1.9 | EFEG_RS13185 | -
3OAS6M7: 6-methyl-heptanoyl-ACPmalonyl-[acyl-carrier-protein] C-acyltransferase (decarboxylating) | 6-methyl-heptanoyl-ACP + H+ + Malonyl-[acyl-carrier protein] → 8-methyl-3-oxo-nonanoyl-ACP + acyl carrier protein + CO2 | cytosol | 2.3.1.41 | (EFEG_RS14930 or EFEG_RS13180) and EFEG_RS14955 | -
3OAR8M9: 8-methyl-3-oxo-nonanoyl-ACPNADP+ oxidoreductase | 8-methyl-3-oxo-nonanoyl-ACP + H+ + NADPH ⇌ 8-methyl-3-hydroxy-nonanoyl-ACP + NADP+ | cytosol | 1.1.1.100 | EFEG_RS14935 | -
EAR8M9x: 8-methyl-trans-non-2-enoyl-ACPNAD+ oxidoreductase (A-specific) | 8-methyl-trans-non-2-enoyl-ACP + H+ + NADH → 8-methyl-nonanoyl-ACP + NAD+ | cytosol | 1.3.1.9 | EFEG_RS13185 | -
3OAS8M9: 8-methyl-nonanoyl-ACPmalonyl-[acyl-carrier-protein] C-acyltransferase (decarboxylating) | 8-methyl-nonanoyl-ACP + H+ + Malonyl-[acyl-carrier protein] → 10-methyl-3-oxo-undecanoyl-ACP + acyl carrier protein + CO2 | cytosol | 2.3.1.41 | (EFEG_RS13180 or EFEG_RS14930) and EFEG_RS14955 | -
3OAR10M11: 10-methyl-3-oxo-undecanoyl-ACPNADP+ oxidoreductase | 10-methyl-3-oxo-undecanoyl-ACP + H+ + NADPH ⇌ 10-methyl-3-hydroxy-undecanoyl-ACP + NADP+ | cytosol | 1.1.1.100 | EFEG_RS14935 | -
ECOAH1: 3-hydroxyacyl-CoA dehydratase (3-hydroxybutanoyl-CoA) | (S)-3-hydroxybutanoyl-CoA(4-) ⇌ crotonoyl-CoA(4-) + H2O | cytosol | 4.2.1.17 | WP_002357164.1 | -
ECOAH12: 3-hydroxyacyl-CoA dehydratase (3-hydroxyisobutyryl-CoA) | 2-Methylprop-2-enoyl-CoA + H2O → (S)-3-Hydroxyisobutyryl-CoA | cytosol | 4.2.1.17 | WP_002357164.1 | -
ECOAH3: 3-hydroxyacyl-CoA dehydratase (3-hydroxyoctanoyl-CoA) | (S)-3-Hydroxyoctanoyl-CoA ⇌ H2O + trans-Oct-2-enoyl-CoA | cytosol | 4.2.1.17 | WP_002357164.1 | -
ECOAH4: 3-hydroxyacyl-CoA dehydratase (3-hydroxydecanoyl-CoA) | (S)-3-Hydroxydecanoyl-CoA ⇌ trans-Dec-2-enoyl-CoA + H2O | cytosol | 4.2.1.17 | WP_002357164.1 | -
ECOAH5: 3-hydroxyacyl-CoA dehydratase (3-hydroxydodecanoyl-CoA) | (S)-3-Hydroxydodecanoyl-CoA ⇌ trans-Dodec-2-enoyl-CoA + H2O | cytosol | 4.2.1.17 | WP_002357164.1 | -
ECOAH6: 3-hydroxyacyl-CoA dehydratase (3-hydroxytetradecanoyl-CoA) | (S)-3-Hydroxytetradecanoyl-CoA ⇌ H2O + trans-Tetradec-2-enoyl-CoA | cytosol | 4.2.1.17 | WP_002357164.1 | -
ECOAH7: 3-hydroxyacyl-CoA dehydratase (3-hydroxyhexadecanoyl-CoA) | (S)-3-Hydroxyhexadecanoyl-CoA ⇌ H2O + trans-Hexadec-2-enoyl-CoA | cytosol | 4.2.1.17 | WP_002357164.1 | -
ECOAH9: 2-Methylprop-2-enoyl-CoA (2-Methylbut-2-enoyl-CoA) | 2-methylcrotonoyl-CoA(4-) + H2O ⇌ (2S,3S)-3-hydroxy-2-methylbutanoyl-CoA(4-) | cytosol | 4.2.1.17 | WP_002357164.1 | -
FACOAL140i: Fatty-Acid- Coenzyme A Ligase (Tetradecanoate) | ATP + CoA + tetradecanoate (n-C14:0) → AMP + Diphosphate + Tetradecanoyl-CoA (n-C14:0CoA) | cytosol | 6.2.1.3 | EFEG_RS12655 | -
FACOAL160i: C160 Fatty Acid Activation | ATP + CoA + Hexadecanoate (n-C16:0) → AMP + Palmitoyl-CoA (n-C16:0CoA) + Diphosphate | cytosol | 6.2.1.3 | EFEG_RS12655 | -
FACOAL161: Fatty-Acid- Coenzyme A Ligase (Hexadecenoate) | ATP + CoA + Hexadecenoate (n-C16:1) ⇌ AMP + Hexadecenoyl-CoA (n-C16:1CoA) + Diphosphate | cytosol | - | EFEG_RS12655 | -
FACOAL180i: C180 Fatty Acid Activation | ATP + CoA + octadecanoate (n-C18:0) → AMP + Diphosphate + Stearoyl-CoA (n-C18:0CoA) | cytosol | 6.2.1.3 | EFEG_RS12655 | -
FACOAL181i: C181 Fatty Acid Activation | ATP + CoA + octadecenoate (n-C18:1) → AMP + Octadecenoyl-CoA (n-C18:1CoA) + Diphosphate | cytosol | 6.2.1.3 | EFEG_RS12655 | -
FACOALAI15: fatty-acid--CoA ligase (ANTEISO15) | ATP + CoA + Fatty acid (Anteiso-C15:0) ⇌ fa4coa,Anteiso-C15:0 CoA Anteisopentadecanoyl-CoA + AMP + Diphosphate | cytosol | 6.2.1.3 | EFEG_RS12655 | -
FACOALAI17: fatty-acid--CoA ligase (ANTEISO17) | ATP + CoA + Fatty acid (Anteiso-C17:0) ⇌ fa12coa,Anteiso-C17:0 CoA Anteisoheptadecanoyl-CoA + AMP + Diphosphate | cytosol | 6.2.1.3 | EFEG_RS12655 | -
FACOALI14: fatty-acid--CoA ligase (ISO14) | ATP + CoA + Fatty acid (Iso-C14:0) ⇌ AMP + fa1coa,Iso-C14:0 CoA Isotetradecanoyl-CoA + Diphosphate | cytosol | 6.2.1.3 | EFEG_RS12655 | -
FACOALI15: fatty-acid--CoA ligase (ISO15) | ATP + CoA + Fatty acid (Iso-C15:0) ⇌ AMP + fa3coa,Iso-C15:0 CoA Isopentadecanoyl-CoA + Diphosphate | cytosol | 6.2.1.3 | EFEG_RS12655 | -
FACOALI16: fatty-acid--CoA ligase (ISO16) | ATP + CoA + Fatty acid (iso-C16:0) ⇌ AMP + fa6coa,Iso-C16:0 CoA Isohexadecanoyl-CoA + Diphosphate | cytosol | 6.2.1.3 | EFEG_RS12655 | -
FACOALI17: fatty-acid--CoA ligase (ISO17) | ATP + CoA + Fatty acid (Iso-C17:0) ⇌ AMP + fa11coa, Iso-C17:0 CoA Isoheptadecanoyl-CoA + Diphosphate | cytosol | 6.2.1.3 | EFEG_RS12655 | -
KAS14: beta-ketoacyl-ACP synthase | Acetyl-ACP + H+ + Malonyl-[acyl-carrier protein] → acyl carrier protein + Acetoacetyl-ACP + CO2 | cytosol | 2.3.1.41 | EFEG_RS14955 and (EFEG_RS14930 or EFEG_RS13180) | -
3OAR40: 3-oxoacyl-[acyl-carrier-protein] reductase (n-C4:0) | Acetoacetyl-ACP + H+ + NADPH ⇌ (3R)-3-Hydroxyacyl-[acyl-carrier protein] + NADP+ | cytosol | 1.1.1.100 | EFEG_RS14935 | -
3HAD40: 3-hydroxyacyl-[acyl-carrier-protein] dehydratase (n-C4:0) | (3R)-3-Hydroxyacyl-[acyl-carrier protein] → But-2-enoyl-[acyl-carrier protein] + H2O | cytosol | 4.2.1.59 | - | -
EAR40x: enoyl-[acyl-carrier-protein] reductase (NADH) (n-C4:0) | But-2-enoyl-[acyl-carrier protein] + H+ + NADH → Butyryl-ACP (n-C4:0ACP) + NAD+ | cytosol | 1.3.1.9 | EFEG_RS13185 | -
3OAS60: 3-oxoacyl-[acyl-carrier-protein] synthase (n-C6:0) | Butyryl-ACP (n-C4:0ACP) + H+ + Malonyl-[acyl-carrier protein] → 3-Oxohexanoyl-[acyl-carrier protein] + acyl carrier protein + CO2 | cytosol | 2.3.1.41 | EFEG_RS14955 and (EFEG_RS14930 or EFEG_RS13180) | -
3OAR60: 3-oxoacyl-[acyl-carrier-protein] reductase (n-C6:0) | 3-Oxohexanoyl-[acyl-carrier protein] + H+ + NADPH ⇌ (R)-3-Hydroxyhexanoyl-[acyl-carrier protein] + NADP+ | cytosol | 1.1.1.100 | EFEG_RS14935 | -
3HAD60: 3-hydroxyacyl-[acyl-carrier-protein] dehydratase (n-C6:0) | (R)-3-Hydroxyhexanoyl-[acyl-carrier protein] → H2O + trans-Hex-2-enoyl-[acyl-carrier protein] | cytosol | 4.2.1.59 | - | -
EAR60x: enoyl-[acyl-carrier-protein] reductase (NADH) (n-C6:0) | H+ + NADH + trans-Hex-2-enoyl-[acyl-carrier protein] → Hexanoyl-ACP (n-C6:0ACP) + NAD+ | cytosol | 1.3.1.9 | EFEG_RS13185 | -
3OAS80: 3-oxoacyl-[acyl-carrier-protein] synthase (n-C8:0) | H+ + Hexanoyl-ACP (n-C6:0ACP) + Malonyl-[acyl-carrier protein] → 3-Oxooctanoyl-[acyl-carrier protein] + acyl carrier protein + CO2 | cytosol | 2.3.1.41 | EFEG_RS14955 and (EFEG_RS13180 or EFEG_RS14930) | -
3OAR80: 3-oxoacyl-[acyl-carrier-protein] reductase (n-C8:0) | 3-Oxooctanoyl-[acyl-carrier protein] + H+ + NADPH ⇌ (R)-3-Hydroxyoctanoyl-[acyl-carrier protein] + NADP+ | cytosol | 1.1.1.100 | EFEG_RS14935 | -
3HAD80: 3-hydroxyacyl-[acyl-carrier-protein] dehydratase (n-C8:0) | (R)-3-Hydroxyoctanoyl-[acyl-carrier protein] → H2O + trans-Oct-2-enoyl-[acyl-carrier protein] | cytosol | 4.2.1.59 | - | -
EAR80x: enoyl-[acyl-carrier-protein] reductase (NADH) (n-C8:0) | H+ + NADH + trans-Oct-2-enoyl-[acyl-carrier protein] → NAD+ + Octanoyl-ACP (n-C8:0ACP) | cytosol | 1.3.1.9 | EFEG_RS13185 | -
3OAS100: 3-oxoacyl-[acyl-carrier-protein] synthase (n-C10:0) | H+ + Malonyl-[acyl-carrier protein] + Octanoyl-ACP (n-C8:0ACP) → 3-Oxodecanoyl-[acyl-carrier protein] + acyl carrier protein + CO2 | cytosol | 2.3.1.41 | EFEG_RS14955 and (EFEG_RS14930 or EFEG_RS13180) | -
3OAR100: 3-oxoacyl-[acyl-carrier-protein] reductase (n-C10:0) | 3-Oxodecanoyl-[acyl-carrier protein] + H+ + NADPH ⇌ (R)-3-Hydroxydecanoyl-[acyl-carrier protein] + NADP+ | cytosol | 1.1.1.100 | EFEG_RS14935 | -
3HAD100: 3-hydroxyacyl-[acyl-carrier-protein] dehydratase (n-C10:0) | (R)-3-Hydroxydecanoyl-[acyl-carrier protein] → H2O + trans-Dec-2-enoyl-[acyl-carrier protein] | cytosol | 4.2.1.59 | - | -
EAR100x: enoyl-[acyl-carrier-protein] reductase (NADH) (n-C10:0) | H+ + NADH + trans-Dec-2-enoyl-[acyl-carrier protein] → Decanoyl-ACP (n-C10:0ACP) + NAD+ | cytosol | 1.3.1.9 | EFEG_RS13185 | -
3OAS120: 3-oxoacyl-[acyl-carrier-protein] synthase (n-C12:0) | Decanoyl-ACP (n-C10:0ACP) + H+ + Malonyl-[acyl-carrier protein] → 3-Oxododecanoyl-[acyl-carrier protein] + acyl carrier protein + CO2 | cytosol | 2.3.1.41 | (EFEG_RS14930 or EFEG_RS13180) and EFEG_RS14955 | -
3OAR120: 3-oxoacyl-[acyl-carrier-protein] reductase (n-C12:0) | 3-Oxododecanoyl-[acyl-carrier protein] + H+ + NADPH ⇌ (R)-3-Hydroxydodecanoyl-[acyl-carrier protein] + NADP+ | cytosol | 1.1.1.100 | EFEG_RS14935 | -
3HAD120: 3-hydroxyacyl-[acyl-carrier-protein] dehydratase (n-C12:0) | (R)-3-Hydroxydodecanoyl-[acyl-carrier protein] → H2O + trans-Dodec-2-enoyl-[acyl-carrier protein] | cytosol | 4.2.1.59 | - | -
EAR120x: enoyl-[acyl-carrier-protein] reductase (NADH) (n-C12:0) | H+ + NADH + trans-Dodec-2-enoyl-[acyl-carrier protein] → Dodecanoyl-ACP (n-C12:0ACP) + NAD+ | cytosol | 1.3.1.9 | EFEG_RS13185 | -
3OAS140: 3-oxoacyl-[acyl-carrier-protein] synthase (n-C14:0) | Dodecanoyl-ACP (n-C12:0ACP) + H+ + Malonyl-[acyl-carrier protein] → 3-Oxotetradecanoyl-[acyl-carrier protein] + acyl carrier protein + CO2 | cytosol | 2.3.1.41 | (EFEG_RS14930 or EFEG_RS13180) and EFEG_RS14955 | -
3OAR140: 3-oxoacyl-[acyl-carrier-protein] reductase (n-C14:0) | 3-Oxotetradecanoyl-[acyl-carrier protein] + H+ + NADPH ⇌ (R)-3-Hydroxytetradecanoyl-[acyl-carrier protein] + NADP+ | cytosol | 1.1.1.100 | EFEG_RS14935 | -
3HAD140: 3-hydroxyacyl-[acyl-carrier-protein] dehydratase (n-C14:0) | (R)-3-Hydroxytetradecanoyl-[acyl-carrier protein] → H2O + trans-Tetradec-2-enoyl-[acyl-carrier protein] | cytosol | 4.2.1.59 | - | -
EAR140x: enoyl-[acyl-carrier-protein] reductase (NADH) (n-C14:0) | H+ + NADH + trans-Tetradec-2-enoyl-[acyl-carrier protein] → Myristoyl-ACP (n-C14:0ACP) + NAD+ | cytosol | 1.3.1.9 | EFEG_RS13185 | -
3OAS160: 3-oxoacyl-[acyl-carrier-protein] synthase (n-C16:0) | H+ + Malonyl-[acyl-carrier protein] + Myristoyl-ACP (n-C14:0ACP) → 3-Oxohexadecanoyl-[acyl-carrier protein] + acyl carrier protein + CO2 | cytosol | 2.3.1.41 | (EFEG_RS14930 or EFEG_RS13180) and EFEG_RS14955 | -
3OAR160: 3-oxoacyl-[acyl-carrier-protein] reductase (n-C16:0) | 3-Oxohexadecanoyl-[acyl-carrier protein] + H+ + NADPH ⇌ R-3-hydroxypalmitoyl-[acyl-carrier protein] + NADP+ | cytosol | 1.1.1.100 | EFEG_RS14935 | -
3HAD160: 3-hydroxyacyl-[acyl-carrier-protein] dehydratase (n-C16:0) | R-3-hydroxypalmitoyl-[acyl-carrier protein] → H2O + trans-Hexadec-2-enoyl-[acyl-carrier protein] | cytosol | 4.2.1.59 | - | -
EAR160x: enoyl-[acyl-carrier-protein] reductase (NADH) (n-C16:0) | H+ + NADH + trans-Hexadec-2-enoyl-[acyl-carrier protein] → NAD+ + Palmitoyl-ACP (n-C16:0ACP) | cytosol | 1.3.1.9 | EFEG_RS13185 | -
3OAS180: 3-oxoacyl-[acyl-carrier-protein] synthase (n-C18:0) | H+ + Malonyl-[acyl-carrier protein] + Palmitoyl-ACP (n-C16:0ACP) → 3-Oxooctadecanoyl-[acyl-carrier protein] + acyl carrier protein + CO2 | cytosol | 2.3.1.41 | EFEG_RS14955 and (EFEG_RS14930 or EFEG_RS13180) | -
3OAR180: 3-oxoacyl-[acyl-carrier-protein] reductase (n-C18:0) | 3-Oxooctadecanoyl-[acyl-carrier protein] + H+ + NADPH ⇌ (R)-3-Hydroxyoctadecanoyl-[acyl-carrier protein] + NADP+ | cytosol | 1.1.1.100 | EFEG_RS14935 | -
3HAD180: 3-hydroxyacyl-[acyl-carrier-protein] dehydratase (n-C18:0) | (R)-3-Hydroxyoctadecanoyl-[acyl-carrier protein] → H2O + trans-octadec-2-enoyl-[acyl-carrier protein] | cytosol | 4.2.1.59 | - | -
EAR180x: enoyl-[acyl-carrier-protein] reductase (NADH) (n-C18:0) | H+ + NADH + trans-octadec-2-enoyl-[acyl-carrier protein] → NAD+ + Octadecanoyl-ACP (n-C18:0ACP) | cytosol | 1.3.1.9 | EFEG_RS13185 | -